Fatty acid biosynthesis in Burkholderia pseudomallei K96243
Subsystem of Burkholderia pseudomallei K96243 (ModelSEED/ProjectNotebooks), a genome-scale metabolic model of Burkholderia pseudomallei K96243. It holds 32 reactions and 25 genes.
The model file names no subsystems; reactions are grouped by the subsystem or pathway that their identifiers have in BiGG, VMH, KEGG or MetaCyc, so a group may be only a fragment of its pathway.

reaction | equation | compartment | EC | gene rule | PMID
Palmitate:CoA ligase (AMP-forming) | H+ + CoA + Palmitate + ATP => AMP + Palmitoyl-CoA + PPi | cytosol | 6.2.1.3 | peg_2163 or peg_4766 or peg_1256 or peg_2169 or peg_3178 or peg_5652 or peg_724 or peg_4020 or peg_5297 or peg_5260 or peg_727 or peg_2547 or peg_2569 or peg_1549 | -
hexadecanoyl-ACP:[acyl-carrier-protein] transferase | CoA + hexadecanoyl-acp <=> Palmitoyl-CoA + ACP | cytosol | - | peg_725 or peg_985 or peg_4759 | -
malonyl-ACP:[acyl-carrier-protein] transferase | Malonyl-CoA + ACP <=> CoA + Malonyl-acyl-carrierprotein- | cytosol | 2.3.1.39, 2.3.1.85, 2.3.1.86 | peg_725 or peg_985 or peg_4759 | -
hexanoyl-[acyl-carrier protein]:malonyl-[acyl-carrier-protein] | H+ + Hexanoyl-ACP + Malonyl-acyl-carrierprotein- => CO2 + 3-oxooctanoyl-acp + ACP | cytosol | 2.3.1.179, 2.3.1.180, 2.3.1.41 | peg_5090 or peg_4760 or peg_4757 or peg_5092 | -
(3R)-3-Hydroxyoctanoyl-[acyl-carrier-protein]:NADP+ oxidoreductase | (R)-3-Hydroxyoctanoyl-[acyl-carrier protein] + NADP <=> H+ + 3-oxooctanoyl-acp + NADPH | cytosol | 1.1.1.100, 2.3.1.85, 2.3.1.86 | peg_3202 or peg_4764 | -
acetyl-CoA:[acyl-carrier-protein] S-acetyltransferase | Acetyl-CoA + ACP <=> Acetyl-ACP + CoA | cytosol | 2.3.1.179, 2.3.1.180, 2.3.1.38 | peg_5090 or peg_4760 or peg_4757 or peg_5092 | -
Acyl-[acyl-carrier-protein]:malonyl-[acyl-carrier-protein] | H+ + Acetyl-ACP + Malonyl-acyl-carrierprotein- => Acetoacetyl-ACP + CO2 + ACP | cytosol | 2.3.1.179, 2.3.1.180, 2.3.1.41 | peg_5090 or peg_4760 or peg_4757 or peg_5092 | -
(3R)-3-Hydroxybutanoyl-[acyl-carrier protein]:NADP+ oxidoreductase | NADP + (R)-3-Hydroxybutanoyl-[acyl-carrier protein] <=> H+ + Acetoacetyl-ACP + NADPH | cytosol | 1.1.1.100, 2.3.1.85, 2.3.1.86 | peg_3202 or peg_4764 | -
Octanoyl-[acyl-carrier protein]:malonyl-[acyl-carrier-protein] | H+ + Octanoyl-ACP + Malonyl-acyl-carrierprotein- => CO2 + ACP + 3-oxodecanoyl-acp | cytosol | 2.3.1.179, 2.3.1.180, 2.3.1.41 | peg_5090 or peg_4760 or peg_4757 or peg_5092 | -
(3R)-3-Hydroxydecanoyl-[acyl-carrier-protein]:NADP+ oxidoreductase | NADP + (R)-3-Hydroxydecanoyl-[acyl-carrier protein] <=> H+ + NADPH + 3-oxodecanoyl-acp | cytosol | 1.1.1.100, 2.3.1.85, 2.3.1.86 | peg_3202 or peg_4764 | -
Tetradecanoyl-[acyl-carrier protein]:malonyl-[acyl-carrier-protein] | H+ + Myristoyl-ACP + Malonyl-acyl-carrierprotein- => 3-oxohexadecanoyl-acp + CO2 + ACP | cytosol | 2.3.1.179, 2.3.1.180, 2.3.1.41 | peg_5090 or peg_4760 or peg_4757 or peg_5092 | -
(3R)-3-Hydroxypalmitoyl-[acyl-carrier-protein]:NADP+ oxidoreductase | NADP + R-3-hydroxypalmitoyl-acyl-carrierprotein- <=> H+ + 3-oxohexadecanoyl-acp + NADPH | cytosol | 1.1.1.100, 2.3.1.85, 2.3.1.86 | peg_3202 or peg_4764 | -
dodecanoyl-[acyl-carrier-protein]:malonyl-[acyl-carrier-protein] | H+ + Malonyl-acyl-carrierprotein- + Dodecanoyl-ACP => CO2 + 3-oxotetradecanoyl-acp + ACP | cytosol | 2.3.1.179, 2.3.1.180, 2.3.1.41 | peg_5090 or peg_4760 or peg_4757 or peg_5092 | -
(3R)-3-Hydroxytetradecanoyl-[acyl-carrier-protein]:NADP+ | NADP + HMA <=> H+ + 3-oxotetradecanoyl-acp + NADPH | cytosol | 1.1.1.100, 2.3.1.85, 2.3.1.86 | peg_3202 or peg_4764 | -
butyryl-[acyl-carrier protein]:malonyl-[acyl-carrier-protein] | H+ + Malonyl-acyl-carrierprotein- + Butyryl-ACP => CO2 + 3-Oxohexanoyl-[acp] + ACP | cytosol | 2.3.1.179, 2.3.1.180, 2.3.1.41 | peg_5090 or peg_4760 or peg_4757 or peg_5092 | -
(3R)-3-Hydroxyhexanoyl-[acyl-carrier-protein]:NADP+ oxidoreductase | NADP + D-3-Hydroxyhexanoyl-[acp] <=> H+ + 3-Oxohexanoyl-[acp] + NADPH | cytosol | 1.1.1.100, 2.3.1.85, 2.3.1.86 | peg_3202 or peg_4764 | -
Decanoyl-[acyl-carrier protein]:malonyl-[acyl-carrier-protein] | H+ + Malonyl-acyl-carrierprotein- + Decanoyl-ACP => CO2 + 3-oxododecanoyl-acp + ACP | cytosol | 2.3.1.179, 2.3.1.180, 2.3.1.41 | peg_5090 or peg_4760 or peg_4757 or peg_5092 | -
(3R)-3-Hydroxydodecanoyl-[acyl-carrier-protein]:NADP+ oxidoreductase | NADP + D-3-Hydroxydodecanoyl-[acp] <=> H+ + 3-oxododecanoyl-acp + NADPH | cytosol | 1.1.1.100, 2.3.1.85, 2.3.1.86 | peg_3202 or peg_4764 | -
(3R)-3-Hydroxybutanoyl-[acyl-carrier-protein] hydro-lyase | (R)-3-Hydroxybutanoyl-[acyl-carrier protein] <=> But-2-enoyl-[acyl-carrier protein] + H2O | cytosol | 4.2.1.58 | peg_4467 | -
Butyryl-[acyl-carrier protein]:malonyl-CoA | H+ + NADH + But-2-enoyl-[acyl-carrier protein] => NAD + Butyryl-ACP | cytosol | 1.3.1.9, 2.3.1.86 | peg_4442 | -
(3R)-3-Hydroxybutanoyl-[acyl-carrier-protein] hydro-lyase | D-3-Hydroxydodecanoyl-[acp] <=> (2E)-Dodecenoyl-[acp] + H2O | cytosol | 2.3.1.85, 2.3.1.86, 4.2.1.58 | peg_4467 | -
Dodecanoyl-[acyl-carrier protein]:malonyl-CoA | H+ + (2E)-Dodecenoyl-[acp] + NADH => NAD + Dodecanoyl-ACP | cytosol | 1.3.1.9, 2.3.1.86 | peg_4442 | -
(3R)-3-Hydroxypalmitoyl-[acyl-carrier-protein] hydro-lyase | R-3-hydroxypalmitoyl-acyl-carrierprotein- <=> H2O + (2E)-Hexadecenoyl-[acp] | cytosol | 2.3.1.85, 2.3.1.86, 4.2.1.61 | peg_4467 | -
Hexadecanoyl-[acyl-carrier protein]:malonyl-CoA | H+ + NADH + (2E)-Hexadecenoyl-[acp] => NAD + hexadecanoyl-acp | cytosol | 1.3.1.9, 2.3.1.86 | peg_4442 | -
(3R)-3-Hydroxybutanoyl-[acyl-carrier-protein] hydro-lyase | (R)-3-Hydroxydecanoyl-[acyl-carrier protein] <=> (2E)-Decenoyl-[acp] + H2O | cytosol | 2.3.1.85, 2.3.1.86, 4.2.1.58 | peg_4467 | -
Decanoyl-[acyl-carrier protein]:malonyl-CoA | H+ + (2E)-Decenoyl-[acp] + NADH => NAD + Decanoyl-ACP | cytosol | 1.3.1.9, 2.3.1.86 | peg_4442 | -
(3R)-3-Hydroxybutanoyl-[acyl-carrier-protein] hydro-lyase | (R)-3-Hydroxyoctanoyl-[acyl-carrier protein] <=> (2E)-Octenoyl-[acp] + H2O | cytosol | 2.3.1.85, 2.3.1.86, 4.2.1.58 | peg_4467 | -
Octanoyl-[acyl-carrier protein]:malonyl-CoA | H+ + NADH + (2E)-Octenoyl-[acp] => Octanoyl-ACP + NAD | cytosol | 1.3.1.9, 2.3.1.86 | peg_4442 | -
(3R)-3-Hydroxybutanoyl-[acyl-carrier-protein] hydro-lyase | D-3-Hydroxyhexanoyl-[acp] <=> (2E)-Hexenoyl-[acp] + H2O | cytosol | 2.3.1.85, 2.3.1.86, 4.2.1.58 | peg_4467 | -
Hexanoyl-[acyl-carrier protein]:malonyl-CoA | H+ + NADH + (2E)-Hexenoyl-[acp] => Hexanoyl-ACP + NAD | cytosol | 1.3.1.9, 2.3.1.86 | peg_4442 | -
(3R)-3-Hydroxypalmitoyl-[acyl-carrier-protein] hydro-lyase | HMA <=> H2O + (2E)-Tetradecenoyl-[acp] | cytosol | 2.3.1.85, 2.3.1.86, 4.2.1.59 | peg_4467 | -
Tetradecanoyl-[acyl-carrier protein]:malonyl-CoA | H+ + NADH + (2E)-Tetradecenoyl-[acp] => Myristoyl-ACP + NAD | cytosol | 1.3.1.9, 2.3.1.86 | peg_4442 | -

Genes: peg_2163, peg_4766, peg_1256, peg_2169, peg_3178, peg_5652, peg_724, peg_4020, peg_5297, peg_5260, peg_727, peg_2547, peg_2569, peg_1549, peg_5090, peg_4760, peg_4757, peg_5092, peg_725, peg_985, peg_4759, peg_4442, peg_4467, peg_3202, peg_4764